One subsystem of E. coli iJR904 (bioasp/meneco-pp), a genome-scale metabolic model of an organism or community that the file does not name: 80 reactions.
The model file names no subsystems; reactions are grouped by the subsystem or pathway that their identifiers have in BiGG, VMH, KEGG or MetaCyc, so a group may be only a fragment of its pathway.

- 2',3'-Cyclic UMP + H2O => 3 UMP C9H11N2O9P + H+ in the periplasm. 2',3'-cyclic-nucleotide phosphodiesterase (UMP) (periplasm) (EC 3.1.4.16), no gene assigned.
- 3 UMP C9H11N2O9P + H2O => Phosphate + Uridine in the periplasm. 3'-nucleotidase (UMP) (periplasm) (EC 3.1.3.6), no gene assigned.
- 2',3'-Cyclic CMP + H2O => 3 CMP C9H12N3O8P + H+ in the periplasm. 2',3'-cyclic-nucleotide phosphodiesterase (CMP) (periplasm) (EC 3.1.4.16), no gene assigned.
- 2',3'-Cyclic AMP + H2O => 3 AMP C10H12N5O7P + H+ in the periplasm. 2',3'-cyclic-nucleotide phosphodiesterase (AMP) (periplasm) (EC 3.1.4.16), no gene assigned.
- 3 AMP C10H12N5O7P + H2O => Adenosine + Phosphate in the periplasm. 3'-nucleotidase (AMP) (periplasm) (EC 3.1.3.6), no gene assigned.
- AMP C10H12N5O7P + ATP C10H12N5O13P3 <=> 2 ADP C10H12N5O10P2 in the cytosol. Adenylate kinase (EC 2.7.4.3), no gene assigned.
- AMP C10H12N5O7P + GTP C10H12N5O14P3 <=> ADP C10H12N5O10P2 + GDP C10H12N5O11P2 in the cytosol. Adentylate kinase (GTP) (EC 2.7.4.10, 2.7.4.4), no gene assigned.
- ATP C10H12N5O13P3 => CAMP C10H11N5O6P + Diphosphate in the cytosol. Adenylate cyclase (EC 4.6.1.1), no gene assigned.
- CAMP C10H11N5O6P + H2O => H+ + AMP C10H12N5O7P in the cytosol. 3',5'-cyclic-nucleotide phosphodiesterase (EC 3.1.4.17, 3.1.4.53), no gene assigned.
- ADPribose C15H21N5O14P2 + H2O => 2 H+ + Alpha-D-Ribose 5-phosphate + AMP C10H12N5O7P in the cytosol. ADPribose diphosphatase (EC 3.6.1.13), no gene assigned.
- AMP C10H12N5O7P + H2O => Alpha-D-Ribose 5-phosphate + Adenine in the cytosol. AMP nucleosidase (EC 3.2.2.4), no gene assigned.
- Adenosine + Phosphate <=> Alpha-D-Ribose 1-phosphate + Adenine in the cytosol. Purine-nucleoside phosphorylase (Adenosine) (EC 2.4.2.1), no gene assigned.
- Guanosine + Phosphate <=> Alpha-D-Ribose 1-phosphate + Guanine in the cytosol. Purine-nucleoside phosphorylase (Guanosine) (EC 2.4.2.1, 2.4.2.15), no gene assigned.
- Guanine + H+ + H2O => Xanthine + Ammonium in the cytosol. Guanine deaminase (EC 3.5.4.3), no gene assigned.
- H2O + NAD+ + Xanthine => Urate C5H4N4O3 + H+ + NADH in the cytosol. Xanthine dehydrogenase (EC 1.17.1.4), no gene assigned.
- Guanine + 5-Phospho-alpha-D-ribose 1-diphosphate => GMP C10H12N5O8P + Diphosphate in the cytosol. Guanine phosphoribosyltransferase (EC 2.4.2.22, 2.4.2.7, 2.4.2.8), no gene assigned.
- GMP C10H12N5O8P + H2O => Guanosine + Phosphate in the cytosol. 5'-nucleotidase (GMP) (EC 3.1.3.5), no gene assigned.
- ATP C10H12N5O13P3 + Guanosine => ADP C10H12N5O10P2 + H+ + GMP C10H12N5O8P in the cytosol. Guanosine kinase (EC 2.7.1.73), no gene assigned.
- Inosine + Phosphate <=> Hypoxanthine + Alpha-D-Ribose 1-phosphate in the cytosol. Purine-nucleoside phosphorylase (Inosine) (EC 2.4.2.1, 2.4.2.15), no gene assigned.
- Hypoxanthine + 5-Phospho-alpha-D-ribose 1-diphosphate => IMP C10H11N4O8P + Diphosphate in the cytosol. Hypoxanthine phosphoribosyltransferase (Hypoxanthine) (EC 2.4.2.8), no gene assigned.
- H2O + IMP C10H11N4O8P => Inosine + Phosphate in the cytosol. 5'-nucleotidase (IMP) (EC 3.1.3.5, 3.1.3.99), no gene assigned.
- ATP C10H12N5O13P3 + Inosine => IMP C10H11N4O8P + ADP C10H12N5O10P2 + H+ in the cytosol. Insosine kinase (EC 2.7.1.73), no gene assigned.
- Phosphate + Uridine <=> Alpha-D-Ribose 1-phosphate + Uracil in the cytosol. Pyrimidine-nucleoside phosphorylase (uracil) (EC 2.4.2.2, 2.4.2.3), no gene assigned.
- H+ + NADH + O2 + Uracil => Ureidoacrylate peracid + NAD+ in the cytosol. Pyrimidine oxygenase, no gene assigned.
- 2 ATP C10H12N5O13P3 + H+ => Diphosphate + P1,P4-Bis(5'-adenosyl) tetraphosphate in the cytosol. Ap4A synthetase (EC 2.7.7), no gene assigned.
- P1,P4-Bis(5'-adenosyl) tetraphosphate + H2O => 2 ADP C10H12N5O10P2 + 2 H+ in the cytosol. Ap4A hydrolase (EC 3.6.1.41), no gene assigned.
- P1,P5-Bis(5'-adenosyl) pentaphosphate + H2O => ATP C10H12N5O13P3 + ADP C10H12N5O10P2 + 2 H+ in the cytosol. Ap5A hydrolase (EC 3.6.1.61), no gene assigned.
- ATP C10H12N5O13P3 + H+ + H2O => ITP C10H11N4O14P3 + Ammonium in the cytosol. ATP amine hydrolysis (spontaneous) (EC 3.5.4.17, 3.5.4.18), no gene assigned.
- AMP C10H12N5O7P + ITP C10H11N4O14P3 <=> ADP C10H12N5O10P2 + IDP C10H11N4O11P2 in the cytosol. Adentylate kinase (ITP), no gene assigned.
- H2O + ITP C10H11N4O14P3 => IMP C10H11N4O8P + H+ + Diphosphate in the cytosol. Nucleoside triphosphate pyrophosphorylase (itp) (EC 3.6.1.-, 3.6.1.8, 3.6.1.9), no gene assigned.
- Carbamate + 2 H+ => CO2 + Ammonium in the cytosol. Carbamate deaminase (EC 3.5.1.110, 4.2.1.104), no gene assigned.
- GTP C10H12N5O14P3 + H+ + H2O => XTP + Ammonium in the cytosol. GTP amine hydrolysis (spontaneous), no gene assigned.
- H2O + XTP => H+ + Diphosphate + Xanthosine 5'-phosphate in the cytosol. Nucleoside triphosphate pyrophosphorylase (xtp) (EC 3.6.1.-, 3.6.1.66), no gene assigned.
- H2O + Xanthosine 5'-phosphate => Xanthosine + Phosphate in the cytosol. 5'-nucleotidase (XMP) (EC 3.1.3.5), no gene assigned.
- H2O + Xanthosine => Xanthine + rib-D in the cytosol. Xanthosine hydrolase (EC 3.2.2.1), no gene assigned.
- GTP C10H12N5O14P3 => 3',5'-Cyclic GMP + Diphosphate in the cytosol. Guanylate cyclase (EC 4.6.1.1, 4.6.1.2), no gene assigned.
- H+ + Malonate semialdehyde + NADPH => NADP+ + 3-Hydroxypropanoate in the cytosol. Malonic semialdehyde reductase (EC 1.1.1.-, 1.1.1.298), no gene assigned.
- ATP C10H12N5O13P3 + DTDP C10H13N2O11P2 <=> ADP C10H12N5O10P2 + DTTP C10H13N2O14P3 in the cytosol. Nucleoside-diphosphate kinase (ATP:dTDP) (EC 2.7.4.6), no gene assigned.
- DTTP C10H13N2O14P3 + H2O => H+ + DTMP C10H13N2O8P + Diphosphate in the cytosol. Nucleoside triphosphate pyrophosphorylase (dttp) (EC 3.6.1.19, 3.6.1.9), no gene assigned.
- DTMP C10H13N2O8P + H2O => Thymidine C10H14N2O5 + Phosphate in the cytosol. 5'-nucleotidase (dTMP) (EC 3.1.3.35, 3.1.3.5, 3.1.3.89), no gene assigned.
- ATP C10H12N5O13P3 + Thymidine C10H14N2O5 => ADP C10H12N5O10P2 + H+ + DTMP C10H13N2O8P in the cytosol. Thymidine kinase (ATP:thymidine) (EC 2.7.1.145, 2.7.1.21), no gene assigned.
- Phosphate + Thymidine C10H14N2O5 <=> Thymine C5H6N2O2 + 2-Deoxy-D-ribose 1-phosphate in the cytosol. Thymidine phosphorylase (EC 2.4.2.2, 2.4.2.4), no gene assigned.
- DUMP C9H11N2O8P + H2O => Phosphate + Deoxyuridine in the cytosol. 5'-nucleotidase (dUMP) (EC 3.1.3.5, 3.1.3.89), no gene assigned.
- H2O + Xanthosine 5'-phosphate => Xanthosine + Phosphate in the periplasm. 5'-nucleotidase (XMP) (EC 3.1.3.5), no gene assigned.
- H2O + IMP C10H11N4O8P => Inosine + Phosphate in the periplasm. 5'-nucleotidase (IMP) (EC 3.1.3.5, 3.1.3.99), no gene assigned.
- DIMP C10H12N4O7P + H2O => Deoxyinosine + Phosphate in the cytosol. 5'-nucleotidase (dIMP), no gene assigned.
- DIMP C10H12N4O7P + H2O => Phosphate + Deoxyinosine in the periplasm. 5'-nucleotidase (dIMP) (periplasm), no gene assigned.
- DUMP C9H11N2O8P + H2O => Phosphate + Deoxyuridine in the periplasm. 5'-nucleotidase (dUMP) (EC 3.1.3.5, 3.1.3.89), no gene assigned.
- DCMP C9H12N3O7P + H2O => Deoxycytidine + Phosphate in the cytosol. 5'-nucleotidase (dCMP) (EC 3.1.3.5, 3.1.3.89), no gene assigned.
- Deoxycytidine + H+ + H2O => Ammonium + Deoxyuridine in the cytosol. Deoxycytidine deaminase (EC 3.5.4.5), no gene assigned.
- DTMP C10H13N2O8P + H2O => Thymidine C10H14N2O5 + Phosphate in the periplasm. 5'-nucleotidase (dTMP) (EC 3.1.3.35, 3.1.3.5, 3.1.3.89), no gene assigned.
- DAMP C10H12N5O6P + H2O => Phosphate + dad-2 in the periplasm. 5'-nucleotidase (dAMP) (EC 3.1.3.5, 3.1.3.89), no gene assigned.
- AMP C10H12N5O7P + H2O => Adenosine + Phosphate in the cytosol. 5'-nucleotidase (AMP) (EC 3.1.3.5), no gene assigned.
- AMP C10H12N5O7P + H2O => Adenosine + Phosphate in the periplasm. 5'-nucleotidase (AMP) (EC 3.1.3.5), no gene assigned.
- DGMP C10H12N5O7P + H2O => Phosphate + Deoxyguanosine in the periplasm. 5'-nucleotidase (dGMP) (EC 3.1.3.5, 3.1.3.89), no gene assigned.
- GMP C10H12N5O8P + H2O => Guanosine + Phosphate in the periplasm. 5'-nucleotidase (GMP) (EC 3.1.3.5), no gene assigned.
- GTP C10H12N5O14P3 + H2O => H+ + GMP C10H12N5O8P + Diphosphate in the cytosol. Nucleoside triphosphate pyrophosphorylase (gtp) (EC 3.6.1.-, 3.6.1.8, 3.6.1.9), no gene assigned.
- CTP C9H12N3O14P3 + H2O => H+ + Diphosphate + CMP C9H12N3O8P in the cytosol. Nucleoside triphosphate pyrophosphorylase (ctp) (EC 3.6.1.65, 3.6.1.8, 3.6.1.9), no gene assigned.
- ATP C10H12N5O13P3 + CMP C9H12N3O8P <=> ADP C10H12N5O10P2 + CDP C9H12N3O11P2 in the cytosol. Cytidylate kinase (CMP) (EC 2.7.4.14, 2.7.4.25), no gene assigned.
- CDP C9H12N3O11P2 + Reduced thioredoxin => DCDP C9H12N3O10P2 + H2O + Oxidized thioredoxin in the cytosol. Ribonucleoside-diphosphate reductase (CDP) (EC 1.17.4.1), no gene assigned.
- ATP C10H12N5O13P3 + DCDP C9H12N3O10P2 <=> ADP C10H12N5O10P2 + DCTP C9H12N3O13P3 in the cytosol. Nucleoside-diphosphate kinase (ATP:dCDP) (EC 2.7.4.6), no gene assigned.
- DCTP C9H12N3O13P3 + H+ + H2O => Ammonium + DUTP C9H11N2O14P3 in the cytosol. DCTP deaminase (EC 3.5.4.13), no gene assigned.
- H2O + UTP C9H11N2O15P3 => H+ + UMP C9H11N2O9P + Diphosphate in the cytosol. Nucleoside triphosphate pyrophosphorylase (utp) (EC 3.6.1.8, 3.6.1.9), no gene assigned.
- H2O + UMP C9H11N2O9P => Uridine + Phosphate in the cytosol. 5'-nucleotidase (UMP) (EC 3.1.3.5), no gene assigned.
- GTP C10H12N5O14P3 + Uridine => H+ + UMP C9H11N2O9P + GDP C10H12N5O11P2 in the cytosol. Uridine kinase (GTP:Uridine) (EC 2.7.1.48), no gene assigned.
- ATP C10H12N5O13P3 + UMP C9H11N2O9P <=> ADP C10H12N5O10P2 + UDP C9H11N2O12P2 in the cytosol. UMP kinase (EC 2.7.4.14, 2.7.4.22, 2.7.4.4), no gene assigned.
- GTP C10H12N5O14P3 + H2O => Guanosine + Inorganic triphosphate in the cytosol. Nucleoside triphosphate tripolyhydrolase, no gene assigned.
- NADH + Peroxyaminoacrylate => H2O + 3-Aminoacrylate + NAD+ in the cytosol. Peroxyaminoacrylate reductase, no gene assigned.
- ADP C10H12N5O10P2 + Reduced thioredoxin => H2O + Oxidized thioredoxin + DADP C10H12N5O9P2 in the cytosol. Ribonucleoside-diphosphate reductase (ADP) (EC 1.17.4.1), no gene assigned.
- ATP C10H12N5O13P3 + DAMP C10H12N5O6P <=> ADP C10H12N5O10P2 + DADP C10H12N5O9P2 in the cytosol. Deoxyadenylate kinase (EC 2.7.4.11, 2.7.4.13, 2.7.4.3), no gene assigned.
- ATP C10H12N5O13P3 + DADP C10H12N5O9P2 <=> ADP C10H12N5O10P2 + DATP C10H12N5O12P3 in the cytosol. Nucleoside-diphosphate kinase (ATP:dADP) (EC 2.7.4.6), no gene assigned.
- DATP C10H12N5O12P3 + H+ + H2O => DITP(4-) + Ammonium in the cytosol. DATP amine hydrolysis (spontaneous), no gene assigned.
- DATP C10H12N5O12P3 + H2O => H+ + DAMP C10H12N5O6P + Diphosphate in the cytosol. Nucleoside triphosphate pyrophosphorylase (datp) (EC 3.6.1.19, 3.6.1.9), no gene assigned.
- DAMP C10H12N5O6P + H2O => Phosphate + dad-2 in the cytosol. 5'-nucleotidase (dAMP) (EC 3.1.3.5, 3.1.3.89), no gene assigned.
- dad-2 + H+ + H2O => Deoxyinosine + Ammonium in the cytosol. Deoxyadenosine deaminase (EC 3.5.4.4), no gene assigned.
- ADP C10H12N5O10P2 + Glutaredoxin (reduced) => H2O + DADP C10H12N5O9P2 + Glutaredoxin (oxidized) in the cytosol. Ribonucleoside-diphosphate reductase (ADP) (glutaredoxin), no gene assigned.
- 2 Flavodoxin reduced + GTP C10H12N5O14P3 + 2 H+ => 2 Flavodoxin semi oxidized + H2O + DGTP C10H12N5O13P3 in the cytosol. Ribonucleoside-triphosphate reductase (GTP) (flavodoxin), no gene assigned.
- CTP C9H12N3O14P3 + 2 Flavodoxin reduced + 2 H+ => 2 Flavodoxin semi oxidized + H2O + DCTP C9H12N3O13P3 in the cytosol. Ribonucleoside-triphosphate reductase (CTP) (flavodoxin), no gene assigned.
- 2 Flavodoxin reduced + 2 H+ + UTP C9H11N2O15P3 => 2 Flavodoxin semi oxidized + H2O + DUTP C9H11N2O14P3 in the cytosol. Ribonucleoside-triphosphate reductase (UTP) (flavodoxin), no gene assigned.
- DUMP C9H11N2O8P + 5,10-Methylenetetrahydrofolate => 7,8-Dihydrofolate + DTMP C10H13N2O8P in the cytosol. Thymidylate synthase (EC 2.1.1.45), no gene assigned.

Subsystem: Nucleotide Salvage Pathway